546275.3 (emmamglass/ProbioticsAndWomensHealth): Porphyrin and chlorophyll metabolism
Organism: Fusobacterium periodonticum ATCC 33693
38 reactions and 39 genes.
The model file names no subsystems; reactions are grouped by the subsystem or pathway that their identifiers have in BiGG, VMH, KEGG or MetaCyc, so a group may be only a fragment of its pathway.
Gene identifiers with a prefix, such as fpei:C4N17_05840, appear to be sequence matches in KEGG and can belong to other species.

1. L-threonine-O-3-phosphate carboxy-lyase, EC 4.1.1.81
   L-Threonine phosphate + H+ => (R)-1-Aminopropan-2-yl phosphate + CO2  (cytosol)
   Genes: fpei:C4N17_05840

2. Adenosylcobinamide-Phosphate Synthase, EC 6.3.1.10
   Adenosylcobyric acid + ATP + (R)-1-Aminopropan-2-yl phosphate <=> Adenosyl cobinamide phosphate + ADP + Phosphate + H+  (cytosol)
   Genes: fpd:CTM68_10375

3. rxn04413, EC 2.7.1.156
   GTP + Adenosyl cobinamide <=> GDP + H+ + Adenosyl cobinamide phosphate  (cytosol)
   Genes: fpei:C4N17_08345

4. Adenosyl cobinamide phosphate guanyltransferase, EC 2.7.7.62
   GTP + Adenosyl cobinamide phosphate <=> Adenosylcobinamide-GDP + PPi  (cytosol)
   Genes: fpei:C4N17_08345

5. Cobs, EC 2.7.8.26
   alpha-Ribazole + Adenosylcobinamide-GDP <=> H+ + GMP + Calomide  (cytosol)
   Genes: fne:FSDG_00550

6. Atp:Cob(I)Alamin Co-Beta-Adenosyltransferase, EC 2.5.1.17
   Cbl + ATP <=> Calomide + Triphosphate  (cytosol)
   Genes: fpd:CTM68_10800 or fpd:CTM68_04995

7. ATP:cobinamide Cobeta-adenosyltransferase, EC 2.5.1.17
   Cobinamide + ATP <=> Triphosphate + Adenosyl cobinamide  (cytosol)
   Genes: fpd:CTM68_10800 or fpd:CTM68_04995

8. ATP:cob(I)yrinic acid-a,c-diamide Cobeta-adenosyltransferase, EC 2.5.1.17
   Cob(I)yrinate diamide + ATP <=> Adenosyl cobyrinate diamide + Triphosphate  (cytosol)
   Genes: fpd:CTM68_10800 or fpd:CTM68_04995

9. adenosylcobyric acid synthase (glutamine-hydrolysing), EC 6.3.5.10
   4 H2O + 4 ATP + 4 L-Glutamine + Adenosyl cobyrinate diamide <=> Adenosylcobyric acid + 4 ADP + 4 Phosphate + 4 L-Glutamate + 4 H+  (cytosol)
   Genes: fpd:CTM68_08050 or fpd:CTM68_10365

10. Cobyrinate:L-Glutamine Amido-Ligase (Adp-Forming), EC 6.3.5.11
   2 H2O + 2 ATP + 2 L-Glutamine + Cobyrinate <=> Cob(II)yrinate diamide + 2 ADP + 2 Phosphate + 2 L-Glutamate + 2 H+  (cytosol)
   Genes: fpd:CTM68_01435

11. rxn06887, EC 6.3.5.9
   2 H2O + 2 ATP + 2 L-Glutamine + Hydrogenobyrinate <=> Hydrogenobyrinate diamide + 2 ADP + 2 Phosphate + 2 L-Glutamate + 2 H+  (cytosol)
   Genes: fpd:CTM68_01435

12. adenosylcobyric acid:(R)-1-aminopropan-2-ol ligase (ADP-forming), EC 6.3.1.10
   1-Aminopropan-2-ol + ATP + Adenosylcobyric acid <=> Adenosyl cobinamide + ADP + Phosphate + H+  (cytosol)
   Genes: fpd:CTM68_10375

13. Adenosyl cobinamide kinase, EC 2.7.1.156
   Adenosyl cobinamide + ATP <=> Adenosyl cobinamide phosphate + ADP + H+  (cytosol)
   Genes: fpei:C4N17_08345

14. CobT, EC 2.4.2.21
   Dimethylbenzimidazole + Nicotinate ribonucleotide <=> Niacin + H+ + alpha-Ribazole 5'-phosphate  (cytosol)
   Genes: bpl:BURPS1106A_1037 or fpd:CTM68_03530

15. alpha-ribazole 5-phosphate phosphatase, EC 3.1.3.73
   alpha-Ribazole 5'-phosphate + H2O => alpha-Ribazole + Phosphate  (cytosol)
   Genes: fpei:C4N17_08335

16. precorrin-6Y:NADP+ oxidoreductase, EC 1.3.1.54
   Precorrin 6B + NADP <=> Precorrin 6A + NADPH + H+  (cytosol)
   Genes: fpd:CTM68_01575

17. Coproporphyrinogen-Iii:S-Adenosyl-L-Methionine Oxidoreductase(Decarboxylating), EC 1.3.98.3, 1.3.99.22
   CoproporphyrinogenIII + 2 S-Adenosyl-L-methionine <=> ProtoporphyrinogenIX + 2 5'-Deoxyadenosine + 2 CO2 + 2 L-Methionine  (cytosol)
   Genes: fpei:C4N17_05110 or fpei:C4N17_11480 or stab:STABA_v1c04150 or spoa:EQM13_11470

18. protoporphyrinogen IX:menaquinone oxidoreductase, EC 1.3.5.3
   ProtoporphyrinogenIX + 3 mql7 <=> Protoporphyrin + 3 Menaquinol  (cytosol)
   Genes: asu:Asuc_0513

19. Magnesium-protoporphyrin IX chelatase, EC 6.6.1.1
   Mg + Protoporphyrin + H2O + ATP <=> Mg-protoporphyrin IX + ADP + Phosphate + 3 H+  (cytosol)
   Genes: mif:Metin_0133 or paut:Pdca_14000

20. (S)-4-Amino-5-oxopentanoate 4,5-aminomutase, EC 5.4.3.8
   L-Glutamate1-semialdehyde <=> 5-Aminolevulinate  (cytosol)
   Genes: fpei:C4N17_05635

21. 5-Aminolevulinate hydro-lyase(adding 5-aminolevulinate and, EC 4.2.1.24
   2 5-Aminolevulinate => Porphobilinogen + 2 H2O + H+  (cytosol)
   Genes: fpd:CTM68_07885

22. (4-[2-carboxyethyl]-3-[carboxymethyl]pyrrol-2-yl)methyltransferase (hydrolysing), EC 2.5.1.61, 4.3.1.8
   H2O + 4 Porphobilinogen => Hydroxymethylbilane + 4 NH3  (cytosol)
   Genes: fhw:RN87_09255

23. Hydroxymethylbilane hydro-lyase(cyclizing), EC 4.2.1.75
   Hydroxymethylbilane <=> UroporphyrinogenIII + H2O  (cytosol)
   Genes: fhw:RN87_09245

24. Uroporphyrinogen Methyltransferase, EC 2.1.1.107
   2 S-Adenosyl-L-methionine + UroporphyrinogenIII <=> 2 S-Adenosyl-homocysteine + H+ + Precorrin 2  (cytosol)
   Genes: fhw:RN87_09245

25. S-Adenosyl-L-Methionine:Cobalt-Precorrin-5B (C1)-Methyltransferase, EC 2.1.1.195
   Cobalt-precorrin 5B + S-Adenosyl-L-methionine <=> Cobalt-precorrin 6 + S-Adenosyl-homocysteine + H+  (cytosol)
   Genes: pth:PTH_0951 or fpr:FP2_02770 or fpra:CG447_11805 or fpd:CTM68_01475 or fpa:FPR_29210

26. S-adenosyl-L-methionine:precorrin-4 C11 methyltransferase, EC 2.1.1.133
   Precorrin 4 + S-Adenosyl-L-methionine <=> Precorrin 5 + S-Adenosyl-homocysteine + H+  (cytosol)
   Genes: mif:Metin_1179 or fhw:RN87_06940

27. Precorrin-4 C11-Methyltransferase, EC 2.1.1.133
   Cobalt-precorrin 4 + S-Adenosyl-L-methionine <=> Cobalt-precorrin 5 + S-Adenosyl-homocysteine  (cytosol)
   Genes: mif:Metin_1179 or fhw:RN87_06940

28. S-Adenosyl-L-methionine:precorrin-4 C20-methyltransferase, EC 2.1.1.130
   S-Adenosyl-L-methionine + Precorrin 2 <=> Precorrin 3A + S-Adenosyl-homocysteine + H+  (cytosol)
   Genes: fhw:RN87_06930

29. S-adenosyl-L-methionine:cobalt-factor-II C20-methyltransferase, EC 2.1.1.151
   S-Adenosyl-L-methionine + Cobalt-precorrin 2 <=> Cobalt-factor III + S-Adenosyl-homocysteine + H+  (cytosol)
   Genes: fhw:RN87_06930

30. S-Adenosyl-L-methionine:precorrin-3B C17-methyltransferase, EC 2.1.1.131
   Precorrin 3B + S-Adenosyl-L-methionine <=> Precorrin 4 + S-Adenosyl-homocysteine + 2 H+  (cytosol)
   Genes: fhw:RN87_06970

31. precorrin-3B C17-methyltransferase, EC 2.1.1.131
   Cobalt-precorrin 3 + S-Adenosyl-L-methionine <=> Cobalt-precorrin 4 + S-Adenosyl-homocysteine + H+  (cytosol)
   Genes: fhw:RN87_06970

32. Cobalt-Precorrin5A Hydrolase, EC 3.7.1.12
   H2O + Cobalt-precorrin 5 <=> H+ + Acetaldehyde + Cobalt-precorrin 5B  (cytosol)
   Genes: fpei:C4N17_05970

33. precorrin-6A reductase, EC 1.3.1.54
   NADPH + 2 H+ + Cobalt-precorrin 6 <=> Cobalt-precorrin 6B + NADP  (cytosol)
   Genes: fpd:CTM68_01575

34. S-Adenosyl-L-methionine:uroporphyrin-III C-methyltransferase, EC 1.3.1.76
   Precorrin 2 + NAD <=> NADH + 2 H+ + Sirohydrochlorin  (cytosol)
   Genes: fpd:CTM68_01225

35. Anaerobic Cobalt Chelatase, EC 4.99.1.3
   Co2+ + Sirohydrochlorin <=> Cobalt-precorrin 2 + 2 H+  (cytosol)
   Genes: fhw:RN87_09635 or kal:KALB_1452 or vbc:C5Q97_14600

36. Sirohydrochlorin Ferrochelatase, EC 4.99.1.4
   Fe2+ + Sirohydrochlorin <=> Siroheme + 2 H+  (cytosol)
   Genes: fpd:CTM68_01225

37. precorrin-8X methylmutase, EC 5.4.1.2, 5.4.99.60
   Cobalt-precorrin 8 <=> Cobyrinate + H+  (cytosol)
   Genes: fpd:CTM68_01445

38. Precorrin 8X 11,12-methylmutase, EC 5.4.1.2, 5.4.99.61
   Precorrin 8 + 3 H+ <=> Hydrogenobyrinate  (cytosol)
   Genes: fpd:CTM68_01445